A KEGG organism pathway
Organism: Pasteurella multocida subsp. multocida Pm70 (Prokaryotes > Bacteria > other Gammaproteobacteria > Pasteurella)
Projected from a reference pathway through KEGG orthologs, so not all of it need apply to this organism.

Reaction sequence 1 (genes listed for only part of it):
1. Acetyl-CoA + Oxaloacetate <=> Citrate. Citrate + CoA <=> Acetyl-CoA + H2O + Oxaloacetate (R00351, EC 2.3.3.1). Catalysed by citrate synthase: gltA (PM0276).
2. Citrate <=> cis-Aconitate. Citrate <=> cis-Aconitate + H2O (R01325, EC 4.2.1.3). Catalysed by aconitate hydratase 2 / 2-methylisocitrate dehydratase: acnB (PM0204).
3. cis-Aconitate <=> Isocitrate. Isocitrate <=> cis-Aconitate + H2O (R01900, EC 4.2.1.3). Catalysed by aconitate hydratase 2 / 2-methylisocitrate dehydratase: acnB.
4. Isocitrate => Glyoxylate. Reaction R00479. No gene is listed for this step.
5. Acetyl-CoA + Glyoxylate => (S)-Malate. Reaction R00472 or R00473 then R10612. No gene is listed for this step.
6. (S)-Malate <=> Oxaloacetate. (S)-Malate + NAD+ <=> Oxaloacetate + NADH + H+ (R00342, EC 1.1.1.37). Catalysed by malate dehydrogenase: mdh_2 (PM0550).

Further reactions:
2-Phosphoglycolate => Glycolate. 2-Phosphoglycolate + H2O <=> Glycolate + Orthophosphate (R01334, EC 3.1.3.18). Catalysed by phosphoglycolate phosphatase: gph (PM1620).
Hydrogen peroxide => Oxygen. 2 Hydrogen peroxide <=> Oxygen + 2 H2O (R00009, EC 1.11.1.6). Catalysed by catalase: hktE (PM0032).
Glycine => L-Serine. 5,10-Methylenetetrahydrofolate + Glycine + H2O <=> Tetrahydrofolate + L-Serine (R00945, EC 2.1.2.1). Catalysed by glycine hydroxymethyltransferase: glyA (PM0225).
Hydroxypyruvate => D-Glycerate. D-Glycerate + NAD+ <=> Hydroxypyruvate + NADH + H+ (R01388, EC 1.1.1.29). Catalysed by glycerate dehydrogenase: PM0559.
Glycine => Ammonia. Glycine + Tetrahydrofolate + NAD+ <=> 5,10-Methylenetetrahydrofolate + Ammonia + CO2 + NADH + H+ (R01221, EC 1.4.1.27). Catalysed by dihydrolipoyl dehydrogenase: lpdA (PM0893).
Formate <=> CO2. Formate + NAD+ <=> H+ + CO2 + NADH (R00519, EC 1.17.1.9). Catalysed by formate dehydrogenase major subunit: fdxG_1 (PM0408), fdxG_2 (PM0409); formate dehydrogenase iron-sulfur subunit: fdxH (PM0407); formate dehydrogenase subunit gamma: fdxI (PM0406).
Glycolate <=> Glyoxylate. Glycolate + NAD+ <=> Glyoxylate + NADH + H+ (R00717, EC 1.1.1.29). Catalysed by glycerate dehydrogenase: PM0559.
L-Glutamate => L-Glutamine. ATP + L-Glutamate + Ammonia <=> ADP + Orthophosphate + L-Glutamine (R00253, EC 6.3.1.2). Catalysed by glutamine synthetase: glnA (PM1175).
D-Glycerate => 2-Phospho-D-glycerate. D-Glycerate + ATP <=> 2-Phospho-D-glycerate + ADP (R08572, EC 2.7.1.165). Catalysed by glycerate 2-kinase: PM1741.
Acetate => Acetyl-CoA. ATP + Acetate + CoA <=> AMP + Diphosphate + Acetyl-CoA (R00235, EC 6.2.1.1). Catalysed by acetyl-CoA synthetase: acsA (PM0692).
4-Hydroxy-2-oxoglutarate <=> Pyruvate + Glyoxylate (R00470, EC 4.1.3.42). Catalysed by 2-dehydro-3-deoxyphosphogluconate aldolase / (4S)-4-hydroxy-2-oxoglutarate aldolase: eda (PM0947).
N-Formylderivatives => Formate. 10-Formyltetrahydrofolate + H2O <=> Formate + Tetrahydrofolate (R00944, EC 3.5.1.10). Catalysed by formyltetrahydrofolate deformylase: purU (PM0873).

Compounds on the reference map, across all species:
Oxygen; CO2; Ammonia; Pyruvate; Acetyl-CoA; L-Glutamate; 2-Oxoglutarate; Hydrogen peroxide; Acetate; Oxaloacetate; Glycine; Succinate; Glyoxylate; Formate; L-Glutamine; L-Serine; Succinyl-CoA; Propanoyl-CoA; Glycerone phosphate; Butanoyl-CoA; (S)-Malate; Citrate; Glycolate; Hydroxypyruvate; 3-Phospho-D-glycerate; Oxalate; D-Glycerate; Glycolaldehyde; Isocitrate; Oxalyl-CoA; Acetoacetyl-CoA; cis-Aconitate; meso-Tartaric acid; 2-Phospho-D-glycerate; (S)-Methylmalonyl-CoA; Formyl-CoA; Crotonoyl-CoA; Pentanoyl-CoA; (R,R)-Tartaric acid; Dihydroxyfumarate; 2-Phosphoglycolate; 4-Hydroxy-2-oxoglutarate; 2-Hydroxy-3-oxopropanoate; D-Ribulose 1,5-bisphosphate; (R)-Methylmalonyl-CoA; Ethylene glycol; Mesaconate; 3-Ethylmalate; 3-Oxalomalate; 3-Propylmalate; Formyl phosphate; 2-Hydroxy-3-oxoadipate; 2-Hydroxy-3-oxosuccinate; trans-2,3-Epoxysuccinate; (R)-3-Hydroxybutanoyl-CoA; L-threo-3-Methylaspartate; L-Malyl-CoA; L-erythro-3-Methylmalyl-CoA; 2-Methylfumaryl-CoA; N-Formylderivatives; (2S)-Ethylmalonyl-CoA; (2S)-Methylsuccinyl-CoA; (2R)-Ethylmalonyl-CoA; D-Ribulose 1-phosphate

This pathway is Glyoxylate and dicarboxylate metabolism - Pasteurella multocida subsp. multocida Pm70.
KEGG pathway pmu00630
Class: Metabolism > Carbohydrate metabolism

Related pathways:
Glycolysis / Gluconeogenesis; Citrate cycle (TCA cycle); Pentose phosphate pathway; Ascorbate and aldarate metabolism; Fatty acid degradation; Purine metabolism; Alanine, aspartate and glutamate metabolism; Glycine, serine and threonine metabolism; Pyruvate metabolism; Carbon fixation by Calvin cycle; Vitamin B6 metabolism; Nitrogen metabolism
